One subsystem of KBase model GCF_000400955.1, a genome-scale metabolic model of Spiroplasma syrphidicola EA-1: 4 reactions and 2 genes.
The model file names no subsystems; reactions are grouped by the subsystem or pathway that their identifiers have in BiGG, VMH, KEGG or MetaCyc, so a group may be only a fragment of its pathway.

reaction | equation | compartment | EC | gene rule | PMID
NADH dehydrogenase (menaquinone-8 & 0 protons) | NADH + H+ + Menaquinone 8 → NAD + Menaquinol 8 | cytosol | 1.6.5.3 | SSYRP_RS01450 | -
quinone reductase | NADH + H+ + 2-Demethylmenaquinone 8 → NAD + 2-Demethylmenaquinol 8 | cytosol | 1.6.5.2, 1.6.5.3 | SSYRP_RS01450 | -
lactate oxidation | L-Lactate + Ubiquinone-8 → Pyruvate + Ubiquinol-8 | cytosol | 1.1.2.3 | SSYRP_RS01935 | -
L-Lactate dehydrogenase (menaquinone) | L-Lactate + Menaquinone 8 → Pyruvate + Menaquinol 8 | cytosol | 1.1.2.3 | SSYRP_RS01935 | -

Subsystem: Oxidative Phosphorylation